Fructose and mannose metabolism in Dialister pneumosintes
Subsystem of 39950.6 (emmamglass/ProbioticsAndWomensHealth), a genome-scale metabolic model of Dialister pneumosintes. It holds 3 reactions and 4 genes.
The model file names no subsystems; reactions are grouped by the subsystem or pathway that their identifiers have in BiGG, VMH, KEGG or MetaCyc, so a group may be only a fragment of its pathway.
Identifiers like dpn:BCB69_03185 are KEGG genes, often of other species, which seem to stand in for this genome's matching genes.

1. D-Fructose 1-phosphate D-glyceraldehyde-3-phosphate-lyase (rxn38459_c), EC 4.1.2.13
   D-fructose-1-phosphate <=> D-Glyceraldehyde + Glycerone-phosphate  (cytosol)
   Genes: dpn:BCB69_03185

2. D-Allose-6-Phosphate Aldose-Ketose-Isomerase (rxn08113_c), EC 5.3.1.-
   D-Allose 6-phosphate <=> Allulose 6-phosphate  (cytosol)
   Genes: dpn:BCB69_03125 or pcay:FRD00_24375

3. D-Mannose 6-phosphate 1,6-phosphomutase (rxn32754_c), EC 5.4.2.8
   D-Mannose1-phosphate <=> D-mannose-6-phosphate  (cytosol)
   Genes: dpn:BCB69_01950